Propanoate metabolism in Escherichia coli 96 0939
Subsystem of AGORA2 Escherichia coli 96 0939, a genome-scale metabolic model of Escherichia coli 96 0939, version 2.01. It holds 17 reactions and 32 genes.

- 2-Hydroxybutyrate + NAD+ <-> 2-Oxobutanoate + H+ + NADH in the cytosol. 2-Hydroxybutyrate:NAD+ Oxidoreductase (EC 1.1.1.27), encoded by BE40_RS03980.
- 2-Oxobutanoate + CoA -> Formate + Propanoyl-CoA in the cytosol. 2-Oxobutanoate formate lyase (EC 2.3.1.54), encoded by (BE40_RS06405 or BE40_RS11355 or BE40_RS02105) or BE40_RS06405.
- H2O + Oxaloacetate + Propanoyl-CoA -> 2-methylcitrate(3-) + CoA + H+ in the cytosol. 2-Methylcitrate Synthase (EC 2.3.3.5), encoded by (WP_001285914.1 or BE40_RS22430) or BE40_RS01830.
- 2-methylcitrate(3-) -> (Z)-but-2-ene-1,2,3-tricarboxylate + H2O in the cytosol. 2-methylcitrate dehydratase (EC 4.2.1.79), encoded by BE40_RS22425 or WP_001275870.1.
- (Z)-but-2-ene-1,2,3-tricarboxylate + H2O -> (2S,3R)-3-hydroxybutane-1,2,3-tricarboxylate in the cytosol. 2-methylisocitrate dehydratase (EC 4.2.1.99), no gene assigned.
- (2S,3R)-3-hydroxybutane-1,2,3-tricarboxylate <-> Pyruvate + Succinate in the cytosol. methylisocitrate lyase (EC 4.1.3.30), encoded by WP_000052201.1 or BE40_RS22435.
- Malonyl-CoA + Pyruvate <-> Acetyl-CoA + Oxaloacetate in the cytosol. Malonyl CoA pyruvate carboxytransferase, encoded by BE40_RS00570.
- (S)-methylmalonyl-CoA(5-) + Pyruvate <-> Oxaloacetate + Propanoyl-CoA in the cytosol. S 2 Methyl 3 oxopropanoyl CoA pyruvate carboxyltransferase, encoded by BE40_RS00570.
- choloyl-CoA(4-) + Propanoyl-CoA <-> 3alpha,7alpha,12alpha-trihydroxy-24-oxo-5beta-cholestan-26-oyl-CoA(4-) + CoA in the cytosol. Propanoyl-CoA:acetyl-CoA C-acyltransferase, encoded by WP_001301800.1 or BE40_RS22385.
- phosphate + Propanoyl-CoA -> CoA + Propanoyl phosphate in the cytosol. Phosphate acetyltransferase (EC 2.3.1.8), encoded by BE40_RS10475 or WP_000086716.1 or WP_000582946.1.
- ADP + Propanoyl phosphate <-> ATP + Propionate in the cytosol. Propionate kinase (EC 2.7.2.1), encoded by (BE40_RS10480 or WP_000095707.1 or BE40_RS06400) or (WP_001301837.1 or BE40_RS06400) or (BE40_RS06400 or WP_001301837.1).
- ATP + CoA + Propionate -> ADP + phosphate + Propanoyl-CoA in the cytosol. Acetate Coenzyme A Ligase (ADP-Forming) (EC 6.2.1.13), encoded by (WP_000010271.1 or BE40_RS22420) and (WP_000078217.1 or BE40_RS01440).
- ATP + CoA + Propionate -> AMP + Propanoyl-CoA + Diphosphate in the cytosol. Acetyl Coenzyme A Synthase (Propionate) (EC 6.2.1.17), encoded by WP_000010271.1 or BE40_RS22420.
- 3-hydroxypropionate + NAD+ <-> H+ + 3-oxopropanoate + NADH in the cytosol. 3-Hydroxypropionate Dehydrogenase (EC 1.1.1.59), encoded by BE40_RS15280.
- CoA + 3-oxopropanoate + NADP+ <-> H+ + Malonyl-CoA + NADPH in the cytosol. 3-Oxopropanoate:NADP+ oxidoreductase (decarboxylating, CoA-acetylating), encoded by BE40_RS04995 or WP_000799956.1.
- Acetoacetate + ATP + CoA -> Acetoacetyl-CoA + AMP + Diphosphate in the cytosol. Acetoacetyl Coenzyme A:Acetate Coa-Transferase (EC 6.2.1.16), encoded by unknown gene and (WP_000954308.1 or BE40_RS13825).
- Succinyl-CoA <-> (R)-methylmalonyl-CoA(5-) in the cytosol. Methylmalonyl-CoA mutase (EC 5.4.99.2), encoded by WP_000064252.1 or BE40_RS07355.